One subsystem of Bacteroides sp. 1_1_14 (cgj-tang/MAMBO_MCMC_run), a genome-scale metabolic model of Bacteroides sp.: 4 reactions and 6 genes.
The model file names no subsystems; reactions are grouped by the subsystem or pathway that their identifiers have in BiGG, VMH, KEGG or MetaCyc, so a group may be only a fragment of its pathway.

- 2-Demethylmenaquinone 8 + S-Adenosyl-L-methionine ⇌ S-Adenosyl-L-homocysteine + H+ + Menaquinone 8 in the cytosol. S-adenosylmethione:2-demthylmenaquinone methyltransferase (menaquinone 8), encoded by 0000000.0.peg.2070 or 0000000.0.peg.56.
- S-Adenosyl-L-methionine + Demethylphylloquinone ⇌ S-Adenosyl-L-homocysteine + H+ + phylloquinone in the cytosol. 2-heptaprenyl-1,4-naphthoquinone methyltransferase (EC 2.1.1.163) (EC 2.1.1.-), encoded by 0000000.0.peg.2070 or 0000000.0.peg.56 or 0000000.0.peg.56.
- 1,4-Dihydroxy-2-naphthoate + Phytyl diphosphate ⇌ CO2 + Demethylphylloquinone + H+ + Diphosphate in the cytosol. 1,4-dihydroxy-2-naphthoate octaprenyltransferase (EC 2.5.1.74), encoded by 0000000.0.peg.1987.
- 2-Oxoglutarate + H+ + Isochorismate → 2-Succinyl-5-enolpyruvyl-6-hydroxy-3-cyclohexene-1-carboxylate + CO2 in the cytosol. 2-succinyl-5-enolpyruvyl-6-hydroxy-3-cyclohexene-1-carboxylic-acid synthase (EC 2.2.1.9), encoded by 0000000.0.peg.1382 or 0000000.0.peg.3035 or 0000000.0.peg.4436.

Subsystem: Ubiquinone and other terpenoid-quinone biosynthesis